One subsystem of GCF_020709465.1 (pascalaldo/bigg_models_data), a genome-scale metabolic model of an organism or community that the file does not name: 10 reactions and 6 genes.
The model file names no subsystems; reactions are grouped by the subsystem or pathway that their identifiers have in BiGG, VMH, KEGG or MetaCyc, so a group may be only a fragment of its pathway.

- H2O + Two linked disacharide pentapeptide and tripeptide murein units (uncrosslinked, middle of chain) → D-Alanine + Two linked disacharide tetrapeptide and tripeptide murein units (uncrosslinked, middle of chain) in the periplasm. Murein D,D-carboxypeptidase (murein5p3p) (periplasm) (EC 3.4.16.4), encoded by CLOINNGCF_020709465_08930.
- 2 Undecaprenyl-diphospho-N-acetylmuramoyl-(N-acetylglucosamine)-L-ala-D-glu-meso-2,6-diaminopimeloyl-D-ala-D-ala [cytosol] → 2 H+ [cytosol] + Two linked disacharide pentapeptide murein units (uncrosslinked, middle of chain) [periplasm] + 2 Undecaprenyl diphosphate [cytosol]. Murein polymerizing transglycosylase, encoded by CLOINNGCF_020709465_02815 or CLOINNGCF_020709465_06330 or CLOINNGCF_020709465_14050 or CLOINNGCF_020709465_17685 or CLOINNGCF_020709465_21880 or (CLOINNGCF_020709465_06330 and CLOINNGCF_020709465_21880) or (CLOINNGCF_020709465_14050 and CLOINNGCF_020709465_17685) or (CLOINNGCF_020709465_17685 and CLOINNGCF_020709465_21880).
- Two linked disacharide pentapeptide murein units (uncrosslinked, middle of chain) → D-Alanine + Two disacharide linked murein units, pentapeptide crosslinked tetrapeptide (A2pm->D-ala) (middle of chain) in the periplasm. Murein crosslinking transpeptidase 1A:(A2pm->D-ala) (periplasm), encoded by CLOINNGCF_020709465_06330 or CLOINNGCF_020709465_17685.
- H2O + Two disacharide linked murein units, pentapeptide crosslinked tetrapeptide (A2pm->D-ala) (middle of chain) → D-Alanine + Two disacharide linked murein units, tetrapeptide corsslinked tetrapeptide (A2pm->D-ala) (middle of chain) in the periplasm. Murein D,D-carboxypeptidase (murein5px4p) (periplasm) (EC 3.4.16.4), encoded by CLOINNGCF_020709465_08930.
- Two linked disacharide pentapeptide murein units (uncrosslinked, middle of chain) → D-Alanyl-D-alanine + Two disacharide linked murein units, pentapeptide corsslinked tripeptide (A2pm->A2pm) (middle of chain) in the periplasm. Murein crosslinking transpeptidase 1B:(A2pm->A2pm) (periplasm), encoded by CLOINNGCF_020709465_06330 or CLOINNGCF_020709465_17685.
- H2O + Two linked disacharide pentapeptide murein units (uncrosslinked, middle of chain) → D-Alanine + Two linked disacharide pentapeptide and tetrapeptide murein units (uncrosslinked, middle of chain) in the periplasm. Murein D,D-carboxypeptidase (murein5p5p) (periplasm) (EC 3.4.16.4), encoded by CLOINNGCF_020709465_08930.
- H2O + Two linked disacharide pentapeptide and tetrapeptide murein units (uncrosslinked, middle of chain) → D-Alanine + Two linked disacharide tetrapeptide murein units (uncrosslinked, middle of chain) in the periplasm. Murein D,D-carboxypeptidase (murein5p4p) (periplasm) (EC 3.4.16.4), encoded by CLOINNGCF_020709465_08930.
- Two linked disacharide pentapeptide murein units (uncrosslinked, middle of chain) [periplasm] + Undecaprenyl-diphospho-N-acetylmuramoyl-(N-acetylglucosamine)-L-ala-D-glu-meso-2,6-diaminopimeloyl-D-ala-D-ala [cytosol] → H+ [cytosol] + Three linked disacharide pentapeptide murein units (uncrosslinked, middle of chain) [periplasm] + Undecaprenyl diphosphate [cytosol]. Murein polymerizing transglycosylase 2 (three linked units), encoded by CLOINNGCF_020709465_06330 or CLOINNGCF_020709465_14050 or CLOINNGCF_020709465_17685 or CLOINNGCF_020709465_21880 or (CLOINNGCF_020709465_06330 and CLOINNGCF_020709465_21880) or (CLOINNGCF_020709465_14050 and CLOINNGCF_020709465_17685) or (CLOINNGCF_020709465_17685 and CLOINNGCF_020709465_21880).
- Three linked disacharide pentapeptide murein units (uncrosslinked, middle of chain) → 2 D-Alanine + Three disacharide linked murein units (pentapeptide crosslinked tetrapeptide (A2pm->D-ala) tetrapeptide corsslinked tetrapeptide (A2pm->D-ala)) (middle of chain) in the periplasm. Murein crosslinking transpeptidase 1A:(A2pm->D-ala) (periplasm), encoded by CLOINNGCF_020709465_06330 or CLOINNGCF_020709465_17685.
- H2O + Three disacharide linked murein units (pentapeptide crosslinked tetrapeptide (A2pm->D-ala) tetrapeptide corsslinked tetrapeptide (A2pm->D-ala)) (middle of chain) → D-Alanine + Three disacharide linked murein units (tetrapeptide crosslinked tetrapeptide (A2pm->D-ala) & tetrapeptide corsslinked tetrapeptide (A2pm->D-ala)) (middle of chain) in the periplasm. Murein D,D-carboxypeptidase (murein5px4px4p) (periplasm) (EC 3.4.16.4), encoded by CLOINNGCF_020709465_08930.

Genes: CLOINNGCF_020709465_06330, CLOINNGCF_020709465_17685, CLOINNGCF_020709465_08930, CLOINNGCF_020709465_02815, CLOINNGCF_020709465_14050, CLOINNGCF_020709465_21880

Subsystem: Murein Biosynthesis